Pathway: Metabolic pathways - Escherichia coli O157:H7 Xuzhou21 (EHEC) (part 10 of 10)
KEGG pathway elx01100
Organism: Escherichia coli O157:H7 Xuzhou21 (EHEC) (Prokaryotes > Bacteria > Enterobacteria > Escherichia)
Projected from a reference pathway through KEGG orthologs, so not all of it need apply to this organism.

## Further reactions
* L-Rhamnose <=> L-Rhamnulose (R02437, EC 5.3.1.14). Catalysed by L-rhamnose isomerase: CDCO157_4569.
* L-Rhamnulose <=> L-Rhamnulose 1-phosphate. ATP + L-Rhamnulose <=> ADP + L-Rhamnulose 1-phosphate (R03014, EC 2.7.1.5). Catalysed by rhamnulokinase: rhaB.
* L-Rhamnulose 1-phosphate <=> Glycerone phosphate. L-Rhamnulose 1-phosphate <=> Glycerone phosphate + (S)-Lactaldehyde (R02263, EC 4.1.2.19). Catalysed by rhamnulose-1-phosphate aldolase: CDCO157_4568.
* L-Rhamnonate <=> 2-Dehydro-3-deoxy-L-rhamnonate. L-Rhamnonate <=> 2-Dehydro-3-deoxy-L-rhamnonate + H2O (R03774, EC 4.2.1.90). Catalysed by L-rhamnonate dehydratase: CDCO157_2898.
* 2-Dehydro-3-deoxy-L-rhamnonate <=> (S)-Lactaldehyde. 2-Dehydro-3-deoxy-L-rhamnonate <=> (S)-Lactaldehyde + Pyruvate (R02261, EC 4.1.2.53). Catalysed by 2-dehydro-3-deoxy-L-rhamnonate aldolase: CDCO157_2894.
* Deoxycytidine <=> Deoxyuridine. Deoxycytidine + H2O <=> Deoxyuridine + Ammonia (R02485, EC 3.5.4.5). Catalysed by cytidine deaminase: CDCO157_2798.
* Deoxyuridine <=> dUMP. ATP + Deoxyuridine <=> ADP + dUMP (R02099, EC 2.7.1.21). Catalysed by thymidine kinase: CDCO157_1669.
* Deoxyuridine <=> dUMP. dUMP + H2O <=> Deoxyuridine + Orthophosphate (R02102, EC 3.1.3.5, 3.1.3.89, 3.1.3.-). Catalysed by 5'-nucleotidase: CDCO157_0687; 5'/3'-nucleotidase: surE; 5'-deoxynucleotidase: CDCO157_2939; pyrimidine 5'-nucleotidase: CDCO157_5018; 5'-nucleotidase / UDP-sugar diphosphatase: ushA.
* Deoxyuridine <=> Uracil. Deoxyuridine + Orthophosphate <=> Uracil + 2-Deoxy-D-ribose 1-phosphate (R02484, EC 2.4.2.3, 2.4.2.4, 2.4.2.1). Catalysed by uridine phosphorylase: CDCO157_4499; thymidine phosphorylase: deoA; purine-nucleoside phosphorylase: deoD.
* (R)-Lactaldehyde <=> Methylglyoxal. (R)-Lactaldehyde + NAD+ <=> Methylglyoxal + NADH + H+ (R02527, EC 1.1.1.79). Catalysed by glyoxylate/hydroxypyruvate reductase: CDCO157_1346.
* (R)-S-Lactoylglutathione <=> Methylglyoxal. (R)-S-Lactoylglutathione <=> Glutathione + Methylglyoxal (R02530, EC 4.4.1.5). Catalysed by lactoylglutathione lyase: CDCO157_2194.
* Mannitol <=> D-Mannitol 1-phosphate. Protein N(pi)-phospho-L-histidine + Mannitol <=> Protein histidine + D-Mannitol 1-phosphate (R02704, EC 2.7.1.197). Catalysed by mannitol PTS system EIIA component: cmtB (CDCO157_3560); mannitol PTS system EIICBA or EIICB component: CDCO157_3559, CDCO157_4212.
* beta-D-Fructose 6-phosphate <=> alpha-D-Glucose 6-phosphate. alpha-D-Glucose 6-phosphate <=> beta-D-Fructose 6-phosphate (R02740, EC 5.3.1.9). Catalysed by glucose-6-phosphate isomerase: pgi.
* 2-Deoxy-D-ribose 1-phosphate <=> 2-Deoxy-D-ribose 5-phosphate (R02749, EC 5.4.2.7). Catalysed by phosphopentomutase: CDCO157_5026.
* 2-Deoxy-D-ribose 5-phosphate <=> D-Glyceraldehyde 3-phosphate. 2-Deoxy-D-ribose 5-phosphate <=> D-Glyceraldehyde 3-phosphate + Acetaldehyde (R01066, EC 4.1.2.4). Catalysed by deoxyribose-phosphate aldolase: CDCO157_5024.
* 2-Deoxy-D-ribose 5-phosphate <=> Deoxyribose. 2-Deoxy-D-ribose 5-phosphate + ADP <=> Deoxyribose + ATP (R02750, EC 2.7.1.15). Catalysed by ribokinase: CDCO157_4430.
* 3-Oxoacyl-[acyl-carrier protein] <=> (3R)-3-Hydroxyacyl-[acyl-carrier protein]. (3R)-3-Hydroxyacyl-[acyl-carrier protein] + NADP+ <=> 3-Oxoacyl-[acyl-carrier protein] + NADPH + H+ (R02767, EC 1.1.1.100). Catalysed by 3-oxoacyl-[acyl-carrier protein] reductase: fabG.
* (3R)-3-Hydroxyacyl-[acyl-carrier protein] <=> trans-2,3-Dehydroacyl-[acyl-carrier protein]. (3R)-3-Hydroxyacyl-[acyl-carrier protein] <=> trans-2,3-Dehydroacyl-[acyl-carrier protein] + H2O (R10208, EC 4.2.1.59). Catalysed by 3-hydroxyacyl-[acyl-carrier protein] dehydratase / trans-2-decenoyl-[acyl-carrier protein] isomerase: CDCO157_1012; 3-hydroxyacyl-[acyl-carrier-protein] dehydratase: fabZ.
* UDP-N-acetylmuramoyl-L-alanine <=> UDP-N-acetylmuramoyl-L-alanyl-D-glutamate. ATP + UDP-N-acetylmuramoyl-L-alanine + D-Glutamate <=> ADP + Orthophosphate + UDP-N-acetylmuramoyl-L-alanyl-D-glutamate (R02783, EC 6.3.2.9). Catalysed by UDP-N-acetylmuramoylalanine--D-glutamate ligase: murD (CDCO157_0091).
* UDP-N-acetylmuramoyl-L-alanyl-gamma-D-glutamyl-L-lysine <=> UDPMurNAc(oyl-L-Ala-D-gamma-Glu-L-Lys-D-Ala-D-Ala). ATP + UDP-N-acetylmuramoyl-L-alanyl-gamma-D-glutamyl-L-lysine + D-Alanyl-D-alanine <=> ADP + Orthophosphate + UDPMurNAc(oyl-L-Ala-D-gamma-Glu-L-Lys-D-Ala-D-Ala) (R04573, EC 6.3.2.10). Catalysed by UDP-N-acetylmuramoyl-tripeptide--D-alanyl-D-alanine ligase: murF.
* UDPMurNAc(oyl-L-Ala-D-gamma-Glu-L-Lys-D-Ala-D-Ala) <=> MurAc(oyl-L-Ala-D-gamma-Glu-L-Lys-D-Ala-D-Ala)-diphospho-undecaprenol. UDPMurNAc(oyl-L-Ala-D-gamma-Glu-L-Lys-D-Ala-D-Ala) + di-trans,poly-cis-Undecaprenyl phosphate <=> UMP + MurAc(oyl-L-Ala-D-gamma-Glu-L-Lys-D-Ala-D-Ala)-diphospho-undecaprenol (R05629, EC 2.7.8.13). Catalysed by phospho-N-acetylmuramoyl-pentapeptide-transferase: mraY.
* MurAc(oyl-L-Ala-D-gamma-Glu-L-Lys-D-Ala-D-Ala)-diphospho-undecaprenol <=> Undecaprenyl-diphospho-N-acetylmuramoyl-(N-acetylglucosamine)-L-alanyl-gamma-D-glutamyl-L-lysyl-D-alanyl-D-alanine. MurAc(oyl-L-Ala-D-gamma-Glu-L-Lys-D-Ala-D-Ala)-diphospho-undecaprenol + UDP-N-acetyl-alpha-D-glucosamine <=> Undecaprenyl-diphospho-N-acetylmuramoyl-(N-acetylglucosamine)-L-alanyl-gamma-D-glutamyl-L-lysyl-D-alanyl-D-alanine + UDP (R05662, EC 2.4.1.227). Catalysed by UDP-N-acetylglucosamine--N-acetylmuramyl-(pentapeptide) pyrophosphoryl-undecaprenol N-acetylglucosamine transferase: murG.
* XTP <=> Xanthosine 5'-phosphate. XTP + H2O <=> Xanthosine 5'-phosphate + Diphosphate (R02720, EC 3.6.1.66). Catalysed by XTP/dITP diphosphohydrolase: CDCO157_3581.
* L-Sorbose <=> Sorbose 1-phosphate. Protein N(pi)-phospho-L-histidine + L-Sorbose <=> Protein histidine + Sorbose 1-phosphate (R04076, EC 2.7.1.206). Catalysed by sorbose PTS system EIIA component: CDCO157_4685; sorbose PTS system EIIB component: CDCO157_4684; sorbose PTS system EIIC component: CDCO157_4683; sorbose PTS system EIID component: CDCO157_4682A.
* Pantetheine <=> Pantetheine 4'-phosphate. ATP + Pantetheine <=> ADP + Pantetheine 4'-phosphate (R02971, EC 2.7.1.33). Catalysed by type I pantothenate kinase: CDCO157_4641.
* UDP-N-acetylmuramoyl-L-alanine <=> UDP-N-acetylmuramate. ATP + UDP-N-acetylmuramate + L-Alanine <=> ADP + Orthophosphate + UDP-N-acetylmuramoyl-L-alanine (R03193, EC 6.3.2.8). Catalysed by UDP-N-acetylmuramate--alanine ligase: murC (CDCO157_0094).
* O-Acetyl-L-homoserine <=> L-Cystathionine. O-Acetyl-L-homoserine + L-Cysteine <=> L-Cystathionine + Acetate (R03217, EC 2.5.1.48). Catalysed by cystathionine gamma-synthase: CDCO157_4609.
* Pseudouridine <=> Pseudouridine 5'-phosphate. ATP + Pseudouridine <=> ADP + Pseudouridine 5'-phosphate (R03315, EC 2.7.1.83). Catalysed by pseudouridine kinase: CDCO157_2821.
* (R)-3-(4-Hydroxyphenyl)lactate <=> 3-(4-Hydroxyphenyl)pyruvate. (R)-3-(4-Hydroxyphenyl)lactate + NAD+ <=> 3-(4-Hydroxyphenyl)pyruvate + NADH + H+ (R03337, EC 1.1.1.237). Catalysed by hydroxycarboxylate dehydrogenase B: CDCO157_0857.
* (R)-3-(4-Hydroxyphenyl)lactate <=> 3-(4-Hydroxyphenyl)pyruvate. (R)-3-(4-Hydroxyphenyl)lactate + NADP+ <=> 3-(4-Hydroxyphenyl)pyruvate + NADPH + H+ (R03339, EC 1.1.1.237). Catalysed by hydroxycarboxylate dehydrogenase B: CDCO157_0857.
* 3-(2,3-Dihydroxyphenyl)propanoate <=> 2-Hydroxy-6-oxonona-2,4-diene-1,9-dioate. 3-(2,3-Dihydroxyphenyl)propanoate + Oxygen <=> 2-Hydroxy-6-oxonona-2,4-diene-1,9-dioate (R04376, EC 1.13.11.16). Catalysed by 2,3-dihydroxyphenylpropionate 1,2-dioxygenase: mhpB.
* 2',3'-Cyclic AMP <=> 3'-AMP. 2',3'-Cyclic AMP + H2O <=> 3'-AMP (R03537, EC 3.1.4.16). Catalysed by 2',3'-cyclic-nucleotide 2'-phosphodiesterase / 3'-nucleotidase: cpdB (CDCO157_4877).
* 3'-AMP <=> Adenosine. 3'-AMP + H2O <=> Adenosine + Orthophosphate (R01562, EC 3.1.3.6). Catalysed by 2',3'-cyclic-nucleotide 2'-phosphodiesterase / 3'-nucleotidase: cpdB; 5'/3'-nucleotidase: surE.
* 2',3'-Cyclic UMP <=> 3'-UMP. 2',3'-Cyclic UMP + H2O <=> 3'-UMP (R03538, EC 3.1.4.16). Catalysed by 2',3'-cyclic-nucleotide 2'-phosphodiesterase / 3'-nucleotidase: cpdB.
* 3'-UMP <=> Uridine. 3'-UMP + H2O <=> Uridine + Orthophosphate (R01877, EC 3.1.3.6). Catalysed by 2',3'-cyclic-nucleotide 2'-phosphodiesterase / 3'-nucleotidase: cpdB; 5'/3'-nucleotidase: surE.
* Cyanate <=> Carbamate. Cyanate + H+ + HCO3- <=> CO2 + Carbamate (R03546, EC 4.2.1.104). Catalysed by cyanate lyase: CDCO157_0381.
* Carbamate <=> Carbamoyl phosphate. ATP + Carbamate <=> ADP + Carbamoyl phosphate (R01395, EC 2.7.2.2, 6.3.5.5). Catalysed by carbamate kinase: CDCO157_0360, CDCO157_0566, CDCO157_3500; carbamoyl-phosphate synthase large subunit: carB; carbamoyl-phosphate synthase small subunit: CDCO157_0033.
* L-Selenocysteine <=> L-Alanine + Hydrogen selenide. L-Selenocysteine + Reduced acceptor <=> Hydrogen selenide + L-Alanine + Acceptor (R03599, EC 4.4.1.16). Catalysed by cysteine desulfurase / selenocysteine lyase: CDCO157_2221.
* Hydrogen selenide <=> Selenophosphoric acid. ATP + Hydrogen selenide + H2O <=> AMP + Selenophosphoric acid + Orthophosphate (R03595, EC 2.7.9.3). Catalysed by selenide, water dikinase: CDCO157_2304.
* Selenophosphoric acid <=> L-Selenocysteinyl-tRNA(Sec). L-Seryl-tRNA(Sec) + Selenophosphoric acid <=> L-Selenocysteinyl-tRNA(Sec) + Orthophosphate (R08219, EC 2.9.1.1). Catalysed by L-seryl-tRNA(Ser) seleniumtransferase: CDCO157_4205.
* Glutaminyl-tRNA <=> L-Glutamine. ATP + L-Glutamine + tRNA(Gln) <=> AMP + Diphosphate + Glutaminyl-tRNA (R03652, EC 6.1.1.18). Catalysed by glutaminyl-tRNA synthetase: CDCO157_0692.
* Phylloquinone <=> Phylloquinol. Phylloquinone + NADH + H+ <=> Phylloquinol + NAD+ (R03816, EC 1.6.5.2). Catalysed by NAD(P)H dehydrogenase (quinone): CDCO157_1122A; NAD(P)H dehydrogenase (quinone): CDCO157_4875.
* 2',3'-Cyclic CMP <=> 3'-CMP. 2',3'-Cyclic CMP + H2O <=> 3'-CMP (R03929, EC 3.1.4.16). Catalysed by 2',3'-cyclic-nucleotide 2'-phosphodiesterase / 3'-nucleotidase: cpdB.
* 3'-CMP <=> Cytidine. 3'-CMP + H2O <=> Cytidine + Orthophosphate (R02370, EC 3.1.3.6). Catalysed by 2',3'-cyclic-nucleotide 2'-phosphodiesterase / 3'-nucleotidase: cpdB; 5'/3'-nucleotidase: surE.
* 3-Hydroxyisovaleryl-CoA <=> 3-Methylcrotonyl-CoA. 3-Hydroxyisovaleryl-CoA <=> 3-Methylcrotonyl-CoA + H2O (R04137, EC 4.2.1.17). Catalysed by 3-hydroxyacyl-CoA dehydrogenase / enoyl-CoA hydratase / 3-hydroxybutyryl-CoA epimerase: fadJ; 3-hydroxyacyl-CoA dehydrogenase / enoyl-CoA hydratase / 3-hydroxybutyryl-CoA epimerase / enoyl-CoA isomerase: fadB.
* alpha-D-Galactosyl-(1->4)-beta-D-galactosyl-(1->4)-beta-D-glucosyl-(1<->1)-ceramide <=> Lactosylceramide. alpha-D-Galactosyl-(1->4)-beta-D-galactosyl-(1->4)-beta-D-glucosyl-(1<->1)-ceramide + H2O <=> D-Galactose + Lactosylceramide (R03618, EC 3.2.1.22). Catalysed by alpha-galactosidase: CDCO157_4786.
* (2S,3S)-3-Hydroxy-2-methylbutanoyl-CoA <=> 2-Methylacetoacetyl-CoA. (2S,3S)-3-Hydroxy-2-methylbutanoyl-CoA + NAD+ <=> 2-Methylacetoacetyl-CoA + NADH + H+ (R04203, EC 1.1.1.35). Catalysed by 3-hydroxyacyl-CoA dehydrogenase / enoyl-CoA hydratase / 3-hydroxybutyryl-CoA epimerase: fadJ; 3-hydroxyacyl-CoA dehydrogenase / enoyl-CoA hydratase / 3-hydroxybutyryl-CoA epimerase / enoyl-CoA isomerase: fadB.
* (2S,3S)-3-Hydroxy-2-methylbutanoyl-CoA <=> 2-Methylbut-2-enoyl-CoA. (2S,3S)-3-Hydroxy-2-methylbutanoyl-CoA <=> 2-Methylbut-2-enoyl-CoA + H2O (R04204, EC 4.2.1.17). Catalysed by 3-hydroxyacyl-CoA dehydrogenase / enoyl-CoA hydratase / 3-hydroxybutyryl-CoA epimerase: fadJ; 3-hydroxyacyl-CoA dehydrogenase / enoyl-CoA hydratase / 3-hydroxybutyryl-CoA epimerase / enoyl-CoA isomerase: fadB.
* 3-(3-Hydroxyphenyl)propanoic acid <=> 3-(2,3-Dihydroxyphenyl)propanoate. 3-(3-Hydroxyphenyl)propanoic acid + Oxygen + NADH + H+ <=> 3-(2,3-Dihydroxyphenyl)propanoate + H2O + NAD+ (R06786, EC 1.14.13.127). Catalysed by 3-(3-hydroxy-phenyl)propionate hydroxylase: mhpA.
* Phenylpropanoate <=> cis-3-(Carboxy-ethyl)-3,5-cyclo-hexadiene-1,2-diol. Phenylpropanoate + Oxygen + NADH + H+ <=> cis-3-(Carboxy-ethyl)-3,5-cyclo-hexadiene-1,2-diol + NAD+ (R06782, EC 1.14.12.19). Catalysed by 3-phenylpropionate/trans-cinnamate dioxygenase ferredoxin reductase component: CDCO157_3175; 3-phenylpropionate/trans-cinnamate dioxygenase subunit alpha: CDCO157_3171; 3-phenylpropionate/trans-cinnamate dioxygenase subunit beta: CDCO157_3172; 3-phenylpropionate/trans-cinnamate dioxygenase ferredoxin component: CDCO157_3173.
* cis-3-(Carboxy-ethyl)-3,5-cyclo-hexadiene-1,2-diol <=> 3-(2,3-Dihydroxyphenyl)propanoate. cis-3-(Carboxy-ethyl)-3,5-cyclo-hexadiene-1,2-diol + NAD+ <=> 3-(2,3-Dihydroxyphenyl)propanoate + NADH + H+ (R06784, EC 1.3.1.87). Catalysed by 2,3-dihydroxy-2,3-dihydrophenylpropionate dehydrogenase: CDCO157_3174.
* L-Selenocysteine <=> L-Selenocystathionine. O-Phosphorylhomoserine + L-Selenocysteine <=> L-Selenocystathionine + Orthophosphate (R04944, EC 2.5.1.48). Catalysed by cystathionine gamma-synthase: CDCO157_4609.
* L-Selenocystathionine <=> Selenohomocysteine. L-Selenocystathionine + H2O <=> Selenohomocysteine + Ammonia + Pyruvate (R04941, EC 4.4.1.13). Catalysed by cysteine-S-conjugate beta-lyase: CDCO157_3635; cysteine-S-conjugate beta-lyase: CDCO157_2163.
* Selenohomocysteine <=> L-Selenomethionine. Selenohomocysteine + 5-Methyltetrahydropteroyltri-L-glutamate <=> L-Selenomethionine + Tetrahydropteroyltri-L-glutamate (R09365, EC 2.1.1.13, 2.1.1.14). Catalysed by 5-methyltetrahydrofolate--homocysteine methyltransferase: metH; 5-methyltetrahydropteroyltriglutamate--homocysteine methyltransferase: CDCO157_4497.
* L-Selenomethionine <=> Selenomethionyl-tRNA(Met). ATP + L-Selenomethionine + tRNA(Met) <=> AMP + Diphosphate + Selenomethionyl-tRNA(Met) (R04773, EC 6.1.1.10). Catalysed by methionyl-tRNA synthetase: metG (CDCO157_2697).
* L-Selenocysteine <=> L-Selenocystathionine. O-Succinyl-L-homoserine + L-Selenocysteine <=> L-Selenocystathionine + Succinate (R04946, EC 2.5.1.48). Catalysed by cystathionine gamma-synthase: CDCO157_4609.
* 2',3'-Cyclic GMP <=> Guanosine 3'-phosphate. 2',3'-Cyclic GMP + H2O <=> Guanosine 3'-phosphate (R05135, EC 3.1.4.16). Catalysed by 2',3'-cyclic-nucleotide 2'-phosphodiesterase / 3'-nucleotidase: cpdB.
* Guanosine 3'-phosphate <=> Guanosine. Guanosine 3'-phosphate + H2O <=> Guanosine + Orthophosphate (R02148, EC 3.1.3.6). Catalysed by 2',3'-cyclic-nucleotide 2'-phosphodiesterase / 3'-nucleotidase: cpdB; 5'/3'-nucleotidase: surE.
* trans-3-Chloroallyl aldehyde <=> trans-3-Chloro-2-propene-1-ol. trans-3-Chloro-2-propene-1-ol + NAD+ <=> trans-3-Chloroallyl aldehyde + NADH + H+ (R05233, EC 1.1.1.1). Catalysed by S-(hydroxymethyl)glutathione dehydrogenase / alcohol dehydrogenase: CDCO157_0399; acetaldehyde dehydrogenase / alcohol dehydrogenase: CDCO157_1670; alcohol dehydrogenase, propanol-preferring: CDCO157_1926; alcohol dehydrogenase: CDCO157_4203.
* cis-3-Chloroallyl aldehyde <=> cis-3-Chloro-2-propene-1-ol. cis-3-Chloro-2-propene-1-ol + NAD+ <=> cis-3-Chloroallyl aldehyde + NADH + H+ (R05234, EC 1.1.1.1). Catalysed by S-(hydroxymethyl)glutathione dehydrogenase / alcohol dehydrogenase: CDCO157_0399; acetaldehyde dehydrogenase / alcohol dehydrogenase: CDCO157_1670; alcohol dehydrogenase, propanol-preferring: CDCO157_1926; alcohol dehydrogenase: CDCO157_4203.
* cis-2-Chloro-4-carboxymethylenebut-2-en-1,4-olide <=> 2-Chloromaleylacetate. cis-2-Chloro-4-carboxymethylenebut-2-en-1,4-olide + H2O <=> 2-Chloromaleylacetate (R05511, EC 3.1.1.45). Catalysed by carboxymethylenebutenolidase: CDCO157_4498.
* D-Galactarate <=> 5-Dehydro-4-deoxy-D-glucarate. D-Galactarate <=> 5-Dehydro-4-deoxy-D-glucarate + H2O (R05608, EC 4.2.1.42). Catalysed by galactarate dehydratase: CDCO157_3747.
* Reduced riboflavin <=> Riboflavin. Reduced riboflavin + NADP+ <=> Riboflavin + NADPH + H+ (R05707, EC 1.5.1.41). Catalysed by NAD(P)H-flavin reductase: fre.
* D-Sorbitol <=> Sorbitol 6-phosphate. Protein N(pi)-phospho-L-histidine + D-Sorbitol <=> Protein histidine + Sorbitol 6-phosphate (R05820, EC 2.7.1.198). Catalysed by glucitol/sorbitol PTS system EIIA component: CDCO157_3320.
* Sorbitol 6-phosphate <=> Sorbose 1-phosphate. Sorbitol 6-phosphate + NADP+ <=> Sorbose 1-phosphate + NADPH + H+ (R03234, EC 1.1.1.-). Catalysed by L-sorbose 1-phosphate reductase: CDCO157_3558, CDCO157_4682.
* Sorbitol 6-phosphate <=> D-Fructose 6-phosphate. Sorbitol 6-phosphate + NAD+ <=> D-Fructose 6-phosphate + NADH + H+ (R07133, EC 1.1.1.140). Catalysed by sorbitol-6-phosphate 2-dehydrogenase: CDCO157_3321, CDCO157_4686.
* L-Allothreonine <=> Glycine. L-Allothreonine <=> Glycine + Acetaldehyde (R06171, EC 4.1.2.48). Catalysed by threonine aldolase: CDCO157_0932.
* (R,R)-Tartaric acid <=> 2-Hydroxy-3-oxosuccinate. (R,R)-Tartaric acid + NAD+ <=> 2-Hydroxy-3-oxosuccinate + NADH + H+ (R06180, EC 1.1.1.93). Catalysed by tartrate dehydrogenase/decarboxylase / D-malate dehydrogenase: CDCO157_2343.
* Quinate <=> 3-Dehydroquinate. Quinate + NADP+ <=> 3-Dehydroquinate + NADPH + H+ (R06846, EC 1.1.1.282). Catalysed by quinate/shikimate dehydrogenase: aroE.
* 4-Fluoromuconolactone <=> 2-Maleylacetate. 4-Fluoromuconolactone + H2O <=> 2-Maleylacetate + Hydrofluoric acid (R08121, EC 3.1.1.45). Catalysed by carboxymethylenebutenolidase: CDCO157_4498.
* N-Acetyl-D-galactosamine <=> N-Acetyl-D-galactosamine 6-phosphate. N-Acetyl-D-galactosamine + Protein N(pi)-phospho-L-histidine <=> N-Acetyl-D-galactosamine 6-phosphate + Protein histidine (R08366, EC 2.7.1.-). Catalysed by N-acetylgalactosamine PTS system EIIA component: CDCO157_3755; N-acetylgalactosamine PTS system EIIB component: CDCO157_3752; N-acetylgalactosamine PTS system EIIC component: CDCO157_3753; N-acetylgalactosamine PTS system EIID component: CDCO157_3754.
* N-Acetyl-D-galactosamine 6-phosphate <=> D-Galactosamine 6-phosphate. N-Acetyl-D-galactosamine 6-phosphate + H2O <=> D-Galactosamine 6-phosphate + Acetate (R05168, EC 3.5.1.-). Catalysed by N-acetylgalactosamine-6-phosphate deacetylase: CDCO157_3756.
* D-Galactosamine <=> D-Galactosamine 6-phosphate. D-Galactosamine + Protein N(pi)-phospho-L-histidine <=> D-Galactosamine 6-phosphate + Protein histidine (R08367, EC 2.7.1.-). Catalysed by N-acetylgalactosamine PTS system EIIA component: CDCO157_3755; galactosamine PTS system EIIB component: CDCO157_3759; galactosamine PTS system EIID component: CDCO157_3760.
* Reduced riboflavin <=> Riboflavin. Reduced riboflavin + NAD+ <=> Riboflavin + NADH + H+ (R09750, EC 1.5.1.41). Catalysed by NAD(P)H-flavin reductase: fre.
* Linamarin <=> Acetone cyanohydrin. Linamarin + H2O <=> Acetone cyanohydrin + beta-D-Glucose (R10040, EC 3.2.1.21). Catalysed by beta-glucosidase: CDCO157_2782.
* Biotin sulfoxide <=> Biotin. Biotin sulfoxide + NADPH + H+ <=> Biotin + NADP+ + H2O (R10127, EC 1.-.-.-). Catalysed by biotin/methionine sulfoxide reductase: CDCO157_4172.
* Propane-1,2-diol <=> Hydroxyacetone. Propane-1,2-diol + NAD+ <=> Hydroxyacetone + NADH + H+ (R10717, EC 1.1.1.6). Catalysed by glycerol dehydrogenase: gldA.
* L-Allothreonine <=> L-2-Amino-3-oxobutanoic acid. L-Allothreonine + NADP+ <=> L-2-Amino-3-oxobutanoic acid + NADPH + H+ (R10851, EC 1.1.1.381). Catalysed by 3-hydroxy acid dehydrogenase / malonic semialdehyde reductase: CDCO157_1989.
* (S)-2-Aminobutanoate <=> 2-Oxobutanoate. (S)-2-Aminobutanoate + 2-Oxoglutarate <=> 2-Oxobutanoate + L-Glutamate (R10991, EC 2.6.1.42). Catalysed by branched-chain amino acid aminotransferase: CDCO157_4440.
* (S)-2-Aminobutanoate <=> gamma-L-Glutamyl-L-2-aminobutyrate. ATP + L-Glutamate + (S)-2-Aminobutanoate <=> ADP + Orthophosphate + gamma-L-Glutamyl-L-2-aminobutyrate (R10993, EC 6.3.2.2). Catalysed by glutamate---cysteine ligase: CDCO157_3311.
* gamma-L-Glutamyl-L-2-aminobutyrate <=> Ophthalmate. ATP + gamma-L-Glutamyl-L-2-aminobutyrate + Glycine <=> ADP + Orthophosphate + Ophthalmate (R10994, EC 6.3.2.3). Catalysed by glutathione synthase: CDCO157_3574.
* Acyl-[acyl-carrier protein] <=> Acyl phosphate. Acyl-[acyl-carrier protein] + Orthophosphate <=> Acyl phosphate + Acyl-carrier protein (R12240, EC 2.3.1.274). Catalysed by phosphate acyltransferase: CDCO157_1403.
* Daidzin <=> Daidzein. Daidzin + H2O <=> Daidzein + beta-D-Glucose (R13051, EC 3.2.1.21). Catalysed by beta-glucosidase: CDCO157_2782.
* Acyl-[acyl-carrier protein] + Malonyl-[acyl-carrier protein] <=> 3-Oxoacyl-[acyl-carrier protein] + CO2 + Acyl-carrier protein (R02768, EC 2.3.1.179, 2.3.1.41). Catalysed by 3-oxoacyl-[acyl-carrier-protein] synthase I: CDCO157_2972, CDCO157_4075; 3-oxoacyl-[acyl-carrier-protein] synthase II: CDCO157_1408, CDCO157_4078.

## Other genes on the map
* CDCO157_0749: hypothetical protein [K00424; EC 7.1.1.7]
* CDCO157_4412: F0F1 ATP synthase subunit alpha [K02111; EC 7.1.2.2, 7.2.2.1]
* CDCO157_4410: F0F1 ATP synthase subunit beta [K02112; EC 7.1.2.2, 7.2.2.1]
* CDCO157_4413: F0F1 ATP synthase subunit delta [K02113]
* atpC (CDCO157_4409): F0F1 ATP synthase subunit epsilon [K02114]
* CDCO157_4411: F0F1 ATP synthase subunit gamma [K02115]
* CDCO157_0472: cytochrome o ubiquinol oxidase subunit III [K02299]
* CDCO157_0471: cytochrome o ubiquinol oxidase subunit IV [K02300]
* CDCO157_3419: FucU [K02431; EC 5.1.3.29]
* nagB (CDCO157_0690): glucosamine-6-phosphate deaminase [K02564; EC 3.5.99.6]
* CDCO157_4236: ADP-heptose:LPS heptosyl transferase I [K02841; EC 2.4.99.23]
* CDCO157_4235: ADP-heptose:LPS heptosyltransferase II [K02843; EC 2.4.99.24]
* CDCO157_4243: glucosyltransferase I [K02844; EC 2.4.1.-]
* CDCO157_4237: lipid A-core:surface polymer ligase [K02847; EC 2.4.99.26]
* CDCO157_4242: RfaP [K02848; EC 2.7.1.235]
* CDCO157_4244: lipopolysaccharide core biosynthesis protein [K02849; EC 2.4.99.25]
* CDCO157_4240: lipopolysaccharide core biosynthesis protein [K02850; EC 2.7.1.-]
* CDCO157_4241: UDP-D-galactose:(glucosyl)lipopolysaccharide-alpha-1,3-D-galactosyltransferase [K03275; EC 2.4.1.-]
* CDCO157_4239: putative UDP-glucose:(galactosyl) LPS alpha1,2-glucosyltransferase [K03279; EC 2.4.1.58]
* CDCO157_1116: trimethylamine N-oxide reductase cytochrome c-type subunit [K03532]
* torD (CDCO157_1118): chaperone protein TorD [K03533]
* CDCO157_0087: hypothetical protein [K03587; EC 3.4.16.4]
* mtgA (CDCO157_3828): monofunctional biosynthetic peptidoglycan transglycosylase [K03814; EC 2.4.99.28]
* CDCO157_1422: NADH dehydrogenase [K03885; EC 1.6.5.9]
* mrcB (CDCO157_0151): penicillin-binding protein 1b [K05365; EC 2.4.99.28, 3.4.16.4]
* mrcA (CDCO157_3979): peptidoglycan synthetase [K05366; EC 2.4.99.28, 3.4.16.4]
* CDCO157_3152: penicillin-binding protein 1C [K05367; EC 2.4.99.28]
* CDCO157_0660: penicillin-binding protein 2 [K05515; EC 3.4.16.4]
* dacD (CDCO157_2594): D-alanyl-D-alanine carboxypeptidase [K07258; EC 3.4.16.4]
* CDCO157_3802: D-alanyl-D-alanine carboxypeptidase/endopeptidase [K07259; EC 3.4.16.4, 3.4.21.-]
* CDCO157_2418: putative cytochrome C-type protein [K07821]
* CDCO157_4539: alpha-glucosidase [K15922; EC 3.2.1.199]
* CDCO157_3066: hypothetical protein [K21469; EC 3.4.16.4]
* CDCO157_3779: hypothetical protein [K24843]
* CDCO157_1605: hypothetical protein [K29029; EC 5.3.2.2]

## Modules complete in this genome
* Valine/isoleucine biosynthesis, pyruvate => valine / 2-oxobutanoate => isoleucine (M00019)
* Serine biosynthesis, glycerate-3P => serine (M00020)
* Cysteine biosynthesis, serine => cysteine (M00021)
* Shikimate pathway, phosphoenolpyruvate + erythrose-4P => chorismate (M00022)
* Tryptophan biosynthesis, chorismate => tryptophan (M00023)
* Phenylalanine biosynthesis, chorismate => phenylpyruvate => phenylalanine (M00024)
* Tyrosine biosynthesis, chorismate => HPP => tyrosine (M00025)
* GABA (gamma-Aminobutyrate) shunt (M00027)
* Riboflavin biosynthesis, plants and bacteria, GTP => riboflavin/FMN/FAD (M00125)
* Tetrahydrofolate biosynthesis, GTP => THF (M00126)
* Fumarate reductase, prokaryotes (M00150)
* C10-C20 isoprenoid biosynthesis, bacteria (M00364)
* Histidine biosynthesis, PRPP => histidine (M00026)
* Ornithine biosynthesis, glutamate => ornithine (M00028)
* Thiamine biosynthesis, prokaryotes, AIR (+ DXP/tyrosine) => TMP/TPP (M00127)
* De novo purine biosynthesis, PRPP + glutamine => IMP (M00048)
* Adenine ribonucleotide biosynthesis, IMP => ADP,ATP (M00049)
* Guanine ribonucleotide biosynthesis, IMP => GDP,GTP (M00050)
* De novo pyrimidine biosynthesis, glutamine (+ PRPP) => UMP (M00051)
* Pyrimidine ribonucleotide biosynthesis, UMP => UDP/UTP,CDP/CTP (M00052)
* Deoxyribonucleotide biosynthesis, ADP/GDP/CDP/UDP => dATP/dGTP/dCTP/dUTP (M00053)
* beta-Oxidation, acyl-CoA synthesis (M00086)
* Polyamine biosynthesis, arginine => agmatine => putrescine => spermidine (M00133)
* GABA biosynthesis, prokaryotes, putrescine => GABA (M00136)
* KDO2-lipid A biosynthesis, Raetz pathway, LpxL-LpxM type (M00060)
* Glucuronate degradation, glucuronate => pyruvate + glyceraldehyde-3P (M00061)
* CMP-KDO biosynthesis, ribulose-5P => CMP-KDO (M00063)
* ADP-LDmanHep biosynthesis, sedoheptulose-7P => ADP-LDmanHep (M00064)
* Cytochrome bd ubiquinol oxidase (M00153)
* NADH:quinone oxidoreductase, prokaryotes (M00144)
* Succinate dehydrogenase, prokaryotes (M00149)
* Citrate cycle, first carbon oxidation, oxaloacetate => 2-oxoglutarate (M00010)
* Citrate cycle, second carbon oxidation, 2-oxoglutarate => oxaloacetate (M00011)
* Glyoxylate cycle (M00012)
* Glycolysis, core module involving three-carbon compounds (M00002)
* Gluconeogenesis, oxaloacetate => fructose-6P (M00003)
* PRPP biosynthesis, ribose-5P => PRPP (M00005)
* Pentose phosphate pathway, oxidative phase, glucose-6P => ribulose-5P (M00006)
* Glycolysis (Embden-Meyerhof pathway), glucose => pyruvate (M00001)
* NAD biosynthesis, aspartate => quinolinate => NAD (M00115)
* Menaquinone biosynthesis, chorismate (+ polyprenyl-PP) => menaquinol (M00116)
* Ubiquinone biosynthesis, prokaryotes, chorismate (+ polyprenyl-PP) => ubiquinol (M00117)
* Glutathione biosynthesis, glutamate => glutathione (M00118)
* Pantothenate biosynthesis, valine/L-aspartate => pantothenate (M00119)
* Pentose phosphate pathway, non-oxidative phase, fructose-6P => ribose-5P (M00007)
* Entner-Doudoroff pathway, glucose-6P => glyceraldehyde-3P + pyruvate (M00008)
* Citrate cycle (TCA cycle, Krebs cycle) (M00009)
* Proline biosynthesis, glutamate => proline (M00015)
* Lysine biosynthesis, succinyl-DAP pathway, aspartate => lysine (M00016)
* Methionine biosynthesis, aspartate => homoserine => methionine (M00017)
* Threonine biosynthesis, aspartate => homoserine => threonine (M00018)
* Coenzyme A biosynthesis, pantothenate => CoA (M00120)
* Heme biosynthesis, plants and bacteria, glutamate => heme (M00121)
* Biotin biosynthesis, pimeloyl-ACP/CoA => biotin (M00123)
* Pyridoxal phosphate biosynthesis, erythrose-4P => pyridoxal-P (M00124)
* C5 isoprenoid biosynthesis, non-mevalonate pathway (M00096)
* Assimilatory sulfate reduction, sulfate => H2S (M00176)
* Trans-cinnamate degradation, trans-cinnamate => acetyl-CoA (M00545)
* UDP-Glc biosynthesis, Glc => UDP-Glc (M00549)
* Ascorbate degradation, ascorbate => D-xylulose-5P (M00550)
* Betaine biosynthesis, choline => betaine (M00555)
* Glycine cleavage system (M00621)
* Galactose degradation, Leloir pathway, galactose => alpha-D-glucose-1P (M00632)
* Und-P-alpha-L-Ara4N biosynthesis, UDP-Glc => UDP-L-Ara4FN => Und-P-alpha-L-Ara4N (M00761)
* Cytochrome o ubiquinol oxidase (M00417)
* UDP-Gal biosynthesis, Gal => UDP-Gal (M00554)
* Dissimilatory nitrate reduction, nitrate => ammonia (M00530)
* Isoleucine biosynthesis, threonine => 2-oxobutanoate => isoleucine (M00570)
* Pimeloyl-ACP biosynthesis, BioC-BioH pathway, malonyl-ACP => pimeloyl-ACP (M00572)
* Galacturonate degradation, bacteria, galacturonate => pyruvate + glyceraldehyde-3P (M00631)
* F-type ATPase, prokaryotes and chloroplasts (M00157)
* Phosphate acetyltransferase-acetate kinase pathway, acetyl-CoA => acetate (M00579)
* Leucine biosynthesis, 2-oxoisovalerate => 2-oxoisocaproate (M00432)
* Fatty acid biosynthesis, initiation (M00082)
* Fatty acid biosynthesis, elongation (M00083)
* CAM (Crassulacean acid metabolism), dark (M00168)
* Pyruvate oxidation, pyruvate => acetyl-CoA (M00307)
* beta-Oxidation (M00087)
* Phosphatidylethanolamine (PE) biosynthesis, PA => PS => PE (M00093)
* Arginine biosynthesis, ornithine => arginine (M00844)
* Siroheme biosynthesis, glutamyl-tRNA => siroheme (M00846)
* Glycogen degradation, glycogen => glucose-6P (M00855)
* Glycogen biosynthesis, glucose-1P => glycogen/starch (M00854)
* Arginine succinyltransferase pathway, arginine => glutamate (M00879)
* Lipoic acid biosynthesis, plants and bacteria, octanoyl-ACP => dihydrolipoyl-E2/H (M00881)
* Molybdenum cofactor biosynthesis, GTP => molybdenum cofactor (M00880)
* Pyrimidine deoxyribonucleotide biosynthesis, UDP => dTTP (M00938)
* Pyrimidine degradation, uracil => 3-hydroxypropanoate (M00939)
* Proline degradation, proline => glutamate (M00970)
* Lysine degradation, bacteria, L-lysine => succinate (M00956)
* Guanine ribonucleotide degradation, GMP => Urate (M00959)
* UDP-GlcNAc biosynthesis, prokaryotes, Fru-6P => UDP-GlcNAc (M00909)
* Adenine ribonucleotide degradation, AMP => Urate (M00958)
* Thiamine salvage pathway, HMP/HET => TMP (M00899)
* Ubiquinone biosynthesis, O2-independent, prokaryotes, chorismate (+ polyprenyl-PP) => ubiquinol (M00989)
* UDP-MurNAc biosynthesis, Fru-6P => UDP-MurNAc (M00995)
* GDP-L-Fuc biosynthesis, GDP-Man => GDP-L-Fuc (M01016)
* PreQ1 biosynthesis, GTP => 7-Aminomethyl-7-deazaguanine (M00988)
* Sulfoquinovose degradation, sulfoglycolytic Embden-Meyerhof pathway, beta-sulfoquinovose => (S)-DHPS (M01049)
* GDP-D-Rha4N biosynthesis, Fru-6P => GDP-D-Rha4N (M01006)
* UDP-ManNAcA biosynthesis, UDP-GlcNAc => UDP-ManNAcA (M01014)
* GDP-D-Rha4NAc biosynthesis, GDP-Man => GDP-D-Rha4N => GDP-D-Rha4NAc (M01020)
* dTDP-D-Fuc4NAc biosynthesis, Glc-1P => dTDP-D-Fuc4NAc (M01025)
* Methylcitrate cycle (M00982)
* GDP-Man biosynthesis, Fru-6P => GDP-Man (M01000)

## Related pathways
* Glycolysis / Gluconeogenesis; Citrate cycle (TCA cycle); Pentose phosphate pathway; Pentose and glucuronate interconversions; Fructose and mannose metabolism; Galactose metabolism; Ascorbate and aldarate metabolism; Fatty acid biosynthesis; Fatty acid degradation; Mycolic acid biosynthesis; Secondary bile acid biosynthesis; Ubiquinone and other terpenoid-quinone biosynthesis; Oxidative phosphorylation; Arginine biosynthesis; Purine metabolism; Pyrimidine metabolism; Alanine, aspartate and glutamate metabolism; Glycine, serine and threonine metabolism; Monobactam biosynthesis; Cysteine and methionine metabolism; Valine, leucine and isoleucine degradation; Valine, leucine and isoleucine biosynthesis; Lysine biosynthesis; Lysine degradation; Arginine and proline metabolism; Carbapenem biosynthesis; Histidine metabolism; Tyrosine metabolism; Phenylalanine metabolism; Chlorocyclohexane and chlorobenzene degradation; Benzoate degradation; Fluorobenzoate degradation; Tryptophan metabolism; Phenylalanine, tyrosine and tryptophan biosynthesis; Novobiocin biosynthesis; beta-Alanine metabolism; Taurine and hypotaurine metabolism; Phosphonate and phosphinate metabolism; Selenocompound metabolism; Cyanoamino acid metabolism; D-Amino acid metabolism; Glutathione metabolism; Starch and sucrose metabolism; Other glycan degradation; Amino sugar and nucleotide sugar metabolism; Streptomycin biosynthesis; Polyketide sugar unit biosynthesis; Acarbose and validamycin biosynthesis; Lipopolysaccharide biosynthesis; O-Antigen nucleotide sugar biosynthesis; O-Antigen repeat unit biosynthesis; Exopolysaccharide biosynthesis; Peptidoglycan biosynthesis; Teichoic acid biosynthesis; Glycerolipid metabolism; Inositol phosphate metabolism; Glycerophospholipid metabolism; Ether lipid metabolism; alpha-Linolenic acid metabolism; Sphingolipid metabolism; Pyruvate metabolism; Dioxin degradation; Xylene degradation; Toluene degradation; Chloroalkane and chloroalkene degradation; Naphthalene degradation; Aminobenzoate degradation; Glyoxylate and dicarboxylate metabolism; Nitrotoluene degradation; Propanoate metabolism; Butanoate metabolism; C5-Branched dibasic acid metabolism; One carbon pool by folate; Methane metabolism; Carbon fixation by Calvin cycle; Other carbon fixation pathways; Thiamine metabolism; Riboflavin metabolism; Vitamin B6 metabolism; Nicotinate and nicotinamide metabolism; Pantothenate and CoA biosynthesis; Biotin metabolism; Lipoic acid metabolism; Folate biosynthesis; Porphyrin metabolism; Terpenoid backbone biosynthesis; Pinene, camphor and geraniol degradation; Nitrogen metabolism; Sulfur metabolism; Caprolactam degradation; Degradation of flavonoids; Biosynthesis of various plant secondary metabolites; Biosynthesis of unsaturated fatty acids; Biosynthesis of siderophore group nonribosomal peptides
